# Aminoacyl-tRNA biosynthesis - Ruegeria sp. YS9
KEGG pathway ruy00970
Organism: Ruegeria sp. YS9 (Prokaryotes > Bacteria > Alphaproteobacteria > Ruegeria)
Derived from the reference map by orthology, which does not show that the pathway is active here.
Only part of this genome's gene assignments is listed here.
Class: Genetic Information Processing > Translation

[Reactions]
* L-Tyrosine => L-Tyrosyl-tRNA(Tyr). ATP + L-Tyrosine + tRNA(Tyr) <=> AMP + Diphosphate + L-Tyrosyl-tRNA(Tyr) (R02918, EC 6.1.1.1). Catalysed by tyrosyl-tRNA synthetase: tyrS (NOR97_08935).
* L-Alanine => L-Alanyl-tRNA. ATP + L-Alanine + tRNA(Ala) <=> AMP + Diphosphate + L-Alanyl-tRNA (R03038, EC 6.1.1.7). Catalysed by alanyl-tRNA synthetase: alaS (NOR97_07795).
* L-Arginine => L-Arginyl-tRNA(Arg). ATP + L-Arginine + tRNA(Arg) <=> AMP + Diphosphate + L-Arginyl-tRNA(Arg) (R03646, EC 6.1.1.19). Catalysed by arginyl-tRNA synthetase: argS (NOR97_09045).
* L-Asparaginyl-tRNA(Asn) => L-Aspartyl-tRNA(Asn). L-Asparaginyl-tRNA(Asn) + L-Glutamate + Orthophosphate + ADP <=> L-Aspartyl-tRNA(Asn) + L-Glutamine + ATP + H2O (R04212, EC 6.3.5.6). Catalysed by aspartyl-tRNA(Asn)/glutamyl-tRNA(Gln) amidotransferase subunit B: gatB (NOR97_10580); aspartyl-tRNA(Asn)/glutamyl-tRNA(Gln) amidotransferase subunit C: gatC (NOR97_11280).
* L-Cysteine => L-Cysteinyl-tRNA(Cys). ATP + L-Cysteine + tRNA(Cys) <=> AMP + Diphosphate + L-Cysteinyl-tRNA(Cys) (R03650, EC 6.1.1.16). Catalysed by cysteinyl-tRNA synthetase: cysS (NOR97_08095).
* Glutaminyl-tRNA => L-Glutamyl-tRNA(Gln). Glutaminyl-tRNA + L-Glutamate + Orthophosphate + ADP <=> L-Glutamyl-tRNA(Gln) + L-Glutamine + ATP + H2O (R03905, EC 6.3.5.7). Catalysed by aspartyl-tRNA(Asn)/glutamyl-tRNA(Gln) amidotransferase subunit B: gatB; aspartyl-tRNA(Asn)/glutamyl-tRNA(Gln) amidotransferase subunit C: gatC.
* Glycine => Glycyl-tRNA(Gly). ATP + Glycine + tRNA(Gly) <=> AMP + Diphosphate + Glycyl-tRNA(Gly) (R03654, EC 6.1.1.14). Catalysed by glycyl-tRNA synthetase beta chain: glyS (NOR97_05595).
* L-Histidine => L-Histidyl-tRNA(His). ATP + L-Histidine + tRNA(His) <=> AMP + Diphosphate + L-Histidyl-tRNA(His) (R03655, EC 6.1.1.21). Catalysed by histidyl-tRNA synthetase: hisS (NOR97_16955).
* L-Isoleucine => L-Isoleucyl-tRNA(Ile). ATP + L-Isoleucine + tRNA(Ile) <=> AMP + Diphosphate + L-Isoleucyl-tRNA(Ile) (R03656, EC 6.1.1.5). Catalysed by isoleucyl-tRNA synthetase: ileS (NOR97_03295).
* L-Leucine => L-Leucyl-tRNA. ATP + L-Leucine + tRNA(Leu) <=> AMP + Diphosphate + L-Leucyl-tRNA (R03657, EC 6.1.1.4). Catalysed by leucyl-tRNA synthetase: leuS (NOR97_13565).
* L-Methionine => L-Methionyl-tRNA. ATP + L-Methionine + tRNA(Met) <=> AMP + Diphosphate + L-Methionyl-tRNA (R03659, EC 6.1.1.10). Catalysed by methionyl-tRNA synthetase: metG (NOR97_06250).
* L-Methionyl-tRNA + 10-Formyltetrahydrofolate <=> Tetrahydrofolate + N-Formylmethionyl-tRNA (R03940, EC 2.1.2.9). Catalysed by methionyl-tRNA formyltransferase: fmt (NOR97_02530).
* L-Phenylalanine => L-Phenylalanyl-tRNA(Phe). ATP + L-Phenylalanine + tRNA(Phe) <=> AMP + Diphosphate + L-Phenylalanyl-tRNA(Phe) (R03660, EC 6.1.1.20). Catalysed by phenylalanyl-tRNA synthetase alpha chain: pheS (NOR97_00515); phenylalanyl-tRNA synthetase beta chain: pheT (NOR97_00530).
* L-Serine => L-Seryl-tRNA(Ser). ATP + L-Serine + tRNA(Ser) <=> AMP + Diphosphate + L-Seryl-tRNA(Ser) (R03662, EC 6.1.1.11). Catalysed by seryl-tRNA synthetase: serS (NOR97_09750).
* L-Threonine => L-Threonyl-tRNA(Thr). ATP + L-Threonine + tRNA(Thr) <=> AMP + Diphosphate + L-Threonyl-tRNA(Thr) (R03663, EC 6.1.1.3). Catalysed by threonyl-tRNA synthetase: thrS (NOR97_09980).
* L-Tryptophan => L-Tryptophanyl-tRNA(Trp). ATP + L-Tryptophan + tRNA(Trp) <=> AMP + Diphosphate + L-Tryptophanyl-tRNA(Trp) (R03664, EC 6.1.1.2). Catalysed by tryptophanyl-tRNA synthetase: trpS (NOR97_01190).
* L-Aspartate => L-Aspartyl-tRNA(Asp). tRNA(Asp) + L-Aspartate + ATP <=> L-Aspartyl-tRNA(Asp) + Diphosphate + AMP (R05577, EC 6.1.1.12). Catalysed by aspartyl-tRNA synthetase: aspS (NOR97_12165).
* L-Glutamate => L-Glutamyl-tRNA(Glu). tRNA(Glu) + L-Glutamate + ATP <=> L-Glutamyl-tRNA(Glu) + Diphosphate + AMP (R05578, EC 6.1.1.17). Catalysed by glutamyl-tRNA synthetase: gltX (NOR97_01355), gltX (NOR97_08220).
* L-Serine => L-Seryl-tRNA(Sec). ATP + L-Serine + tRNA(Sec) <=> AMP + Diphosphate + L-Seryl-tRNA(Sec) (R08218, EC 6.1.1.11). Catalysed by seryl-tRNA synthetase: serS.

[Other genes on the map]
* NOR97_01565: tRNA-Arg [K14219]
* NOR97_08295: tRNA-Asn [K14220]
* NOR97_11830: tRNA-Trp [K14235]
